Sulfolipid Biosynthesis in an organism or community that the file does not name
Subsystem of ModelinRefCondition_sqdg160_c (bgoli/cbmpy-dev), a genome-scale metabolic model of an organism or community that the file does not name. It holds 10 reactions.
The model file names no subsystems; reactions are grouped by the subsystem or pathway that their identifiers have in BiGG, VMH, KEGG or MetaCyc, so a group may be only a fragment of its pathway.

1. UDP-6-sulfo-6-deoxyglucose sulfohydrolase, EC 3.13.1.1
   H+ + UDPglucose + Sulfite → H2O + UDP-6-sulfoquinovose  (cytosol)

2. sulfoquinovosyltransferase  (n-C18_2)
   H2O + 1,2-Diacyl-sn-glycerol (dioctadec-9-12-dienoyl, n-C18_2) + UDP-6-sulfoquinovose → H+ + UDP + Sulfoquinovosyldiacylglycerol (n-C18_2)  (cytosol)

3. sulfoquinovosyltransferase  (n-C18_0)
   H2O + 1,2-Diacyl-sn-glycerol (dioctadecanoyl, n-C18_0) + UDP-6-sulfoquinovose → H+ + UDP + Sulfoquinovosyldiacylglycerol (n-C18_0)  (cytosol)

4. sulfoquinovosyltransferase  (n-C18_1)
   H2O + 1,2-Diacyl-sn-glycerol (dioctadec-9-enoyl, n-C18_1) + UDP-6-sulfoquinovose → H+ + UDP + Sulfoquinovosyldiacylglycerol (n-C18_1)  (cytosol)

5. sulfoquinovosyltransferase  (n-C18_4)
   H2O + 1,2-Diacyl-sn-glycerol (dioctadec-6-9-12-15-tetraenoyl, n-C18_4) + UDP-6-sulfoquinovose → H+ + UDP + Sulfoquinovosyldiacylglycerol (n-C18_4)  (cytosol)

6. sulfoquinovosyltransferase  (n-C18_3)
   H2O + 1,2-Diacyl-sn-glycerol (dioctadec-9-12-15-trienoyl, n-C18_3) + UDP-6-sulfoquinovose → H+ + UDP + Sulfoquinovosyldiacylglycerol (n-C18_3)  (cytosol)

7. sulfoquinovosyltransferase  (n-C16_1)
   H2O + 1,2-Diacyl-sn-glycerol (dihexadec-9-enoyl, n-C16_1) + UDP-6-sulfoquinovose → H+ + UDP + Sulfoquinovosyldiacylglycerol (n-C16_1)  (cytosol)

8. sulfoquinovosyltransferase  (n-C16_0)
   H2O + 1,2-Diacyl-sn-glycerol (dihexadecanoyl, n-C16_0) + UDP-6-sulfoquinovose → H+ + UDP + Sulfoquinovosyldiacylglycerol (n-C16_0)  (cytosol)

9. sulfoquinovosyltransferase  (n-C18_1)
   H2O + 1,2-Diacyl-sn-glycerol (dioctadec-11-enoyl, n-C18_1) + UDP-6-sulfoquinovose → H+ + UDP + Sulfoquinovosyldiacylglycerol (n-C18_1)  (cytosol)

10. sulfoquinovosyltransferase  (n-C18_3)
   H2O + 1,2-Diacyl-sn-glycerol (dioctadec-6-9-12-trienoyl, n-C18_3) + UDP-6-sulfoquinovose → H+ + UDP + Sulfoquinovosyldiacylglycerol (n-C18_3)  (cytosol)